# Glycolysis / Gluconeogenesis - Vibrio vulnificus CMCP6
KEGG pathway vvu00010
Organism: Vibrio vulnificus CMCP6 (Prokaryotes > Bacteria > other Gammaproteobacteria > Vibrio)
The steps and any description are KEGG's general ones. This genome's genes are matched to them by orthology.
Class: Metabolism > Carbohydrate metabolism

[Gluconeogenesis, oxaloacetate => fructose-6P (module M00003, complete in this genome)]
1) Oxaloacetate => Phosphoenolpyruvate. ATP + Oxaloacetate <=> ADP + Phosphoenolpyruvate + CO2 (R00341, EC 4.1.1.49). Catalysed by phosphoenolpyruvate carboxykinase (ATP): pckA (VV1_0881).
2) Phosphoenolpyruvate <=> 2-Phospho-D-glycerate. 2-Phospho-D-glycerate <=> Phosphoenolpyruvate + H2O (R00658, EC 4.2.1.11). Catalysed by enolase 1/2/3: eno (VV1_1579).
3) 2-Phospho-D-glycerate <=> 3-Phospho-D-glycerate (R01518, EC 5.4.2.12). Catalysed by 2,3-bisphosphoglycerate-independent phosphoglycerate mutase: gpmI (VV1_1281).
4) 3-Phospho-D-glycerate <=> 3-Phospho-D-glyceroyl phosphate. ATP + 3-Phospho-D-glycerate <=> ADP + 3-Phospho-D-glyceroyl phosphate (R01512, EC 2.7.2.3). Catalysed by phosphoglycerate kinase: VV1_1540.
5) 3-Phospho-D-glyceroyl phosphate <=> D-Glyceraldehyde 3-phosphate. D-Glyceraldehyde 3-phosphate + Orthophosphate + NAD+ <=> 3-Phospho-D-glyceroyl phosphate + NADH + H+ (R01061, EC 1.2.1.12). Catalysed by glyceraldehyde 3-phosphate dehydrogenase (phosphorylating): gap (VV1_3140), gap (VV2_0764).
6) D-Glyceraldehyde 3-phosphate <=> Glycerone phosphate (R01015, EC 5.3.1.1). Catalysed by triosephosphate isomerase (TIM): tpiA (VV1_1343).
7) Glycerone phosphate + D-Glyceraldehyde 3-phosphate <=> D-Fructose 1,6-bisphosphate. D-Fructose 1,6-bisphosphate <=> Glycerone phosphate + D-Glyceraldehyde 3-phosphate (R01068, EC 4.1.2.13). Catalysed by fructose-bisphosphate aldolase, class II: fbaA (VV1_1541).
8) D-Fructose 1,6-bisphosphate => D-Fructose 6-phosphate. D-Fructose 1,6-bisphosphate + H2O <=> D-Fructose 6-phosphate + Orthophosphate (R00762, EC 3.1.3.11). Catalysed by fructose-1,6-bisphosphatase II: glpX (VV1_1349); fructose-1,6-bisphosphatase I: VV1_0707.

[Pyruvate oxidation, pyruvate => acetyl-CoA (module M00307, complete in this genome)]
1) Pyruvate + Thiamin diphosphate => 2-(alpha-Hydroxyethyl)thiamine diphosphate. Pyruvate + Thiamin diphosphate <=> 2-(alpha-Hydroxyethyl)thiamine diphosphate + CO2 (R00014, EC 1.2.4.1). Catalysed by pyruvate dehydrogenase E1 component: aceE (VV1_1630).
2) 2-(alpha-Hydroxyethyl)thiamine diphosphate + Enzyme N6-(lipoyl)lysine <=> [Dihydrolipoyllysine-residue acetyltransferase] S-acetyldihydrolipoyllysine + Thiamin diphosphate (R03270, EC 1.2.4.1). Catalysed by pyruvate dehydrogenase E1 component: aceE.
3) [Dihydrolipoyllysine-residue acetyltransferase] S-acetyldihydrolipoyllysine <=> Acetyl-CoA + Enzyme N6-(dihydrolipoyl)lysine. Acetyl-CoA + Enzyme N6-(dihydrolipoyl)lysine <=> CoA + [Dihydrolipoyllysine-residue acetyltransferase] S-acetyldihydrolipoyllysine (R02569, EC 2.3.1.12). Catalysed by pyruvate dehydrogenase E2 component (dihydrolipoyllysine-residue acetyltransferase): aceF (VV1_1631).
- Alternative to steps 1-3: Pyruvate => Acetyl-CoA. Pyruvate + CoA + NAD+ <=> Acetyl-CoA + CO2 + NADH + H+ (R00209, EC 1.2.1.104). Catalysed by pyruvate dehydrogenase E1 component: aceE; dihydrolipoyl dehydrogenase: lpdA (VV1_1632); pyruvate dehydrogenase E2 component (dihydrolipoyllysine-residue acetyltransferase): aceF.
4) Enzyme N6-(dihydrolipoyl)lysine <=> Enzyme N6-(lipoyl)lysine. Enzyme N6-(dihydrolipoyl)lysine + NAD+ <=> Enzyme N6-(lipoyl)lysine + NADH + H+ (R07618, EC 1.8.1.4). Catalysed by dihydrolipoyl dehydrogenase: lpdA.

[Glycolysis (Embden-Meyerhof pathway), glucose => pyruvate (module M00001, partly present)]
1) alpha-D-Glucose => alpha-D-Glucose 6-phosphate. Reaction R01786 or R02189 or R09085. No gene is listed for this step.
2) alpha-D-Glucose 6-phosphate <=> D-Fructose 6-phosphate (R13199, EC 5.3.1.9). Catalysed by glucose-6-phosphate isomerase: VV1_1396.
3) D-Fructose 6-phosphate => D-Fructose 1,6-bisphosphate. ATP + D-Fructose 6-phosphate <=> ADP + D-Fructose 1,6-bisphosphate (R00756, EC 2.7.1.11). Catalysed by 6-phosphofructokinase 1: pfkA (VV1_1257).
4) D-Fructose 1,6-bisphosphate <=> Glycerone phosphate + D-Glyceraldehyde 3-phosphate. Reaction R01068 (fbaA), as in step 7 of module M00003.
5) Glycerone phosphate <=> D-Glyceraldehyde 3-phosphate. Reaction R01015 (tpiA), as in step 6 of module M00003.
6) D-Glyceraldehyde 3-phosphate <=> 3-Phospho-D-glyceroyl phosphate. Reaction R01061 (gap), as in step 5 of module M00003.
7) 3-Phospho-D-glyceroyl phosphate <=> 3-Phospho-D-glycerate. Reaction R01512 (VV1_1540), as in step 4 of module M00003.
8) 3-Phospho-D-glycerate <=> 2-Phospho-D-glycerate. Reaction R01518 (gpmI), as in step 3 of module M00003.
9) 2-Phospho-D-glycerate <=> Phosphoenolpyruvate. Reaction R00658 (eno), as in step 2 of module M00003.
10) Phosphoenolpyruvate => Pyruvate. ATP + Pyruvate <=> ADP + Phosphoenolpyruvate (R00200, EC 2.7.1.40). Catalysed by pyruvate kinase: pyk (VV1_0644), pyk (VV2_0206), pyk (VV1_2992).

[Further reactions]
- alpha-D-Glucose <=> beta-D-Glucose (R01602, EC 5.1.3.3). Catalysed by aldose 1-epimerase: galM (VV1_1773).
- alpha-D-Glucose 6-phosphate <=> beta-D-Glucose 6-phosphate (R02739, EC 5.1.3.15, 5.3.1.9). Catalysed by glucose-6-phosphate 1-epimerase: VV1_3141; glucose-6-phosphate isomerase: VV1_1396.
- alpha-D-Glucose 6-phosphate <=> beta-D-Fructose 6-phosphate (R02740, EC 5.3.1.9). Catalysed by glucose-6-phosphate isomerase: VV1_1396.
- Pyruvate <=> Phosphoenolpyruvate. ATP + Pyruvate + H2O <=> AMP + Phosphoenolpyruvate + Orthophosphate (R00199, EC 2.7.9.2). Catalysed by pyruvate, water dikinase: ppsA (VV2_0005).
- Acetate => Acetyl-CoA. ATP + Acetate + CoA <=> AMP + Diphosphate + Acetyl-CoA (R00235, EC 6.2.1.1). Catalysed by acetyl-CoA synthetase: acsA (VV1_1237).
- Acetaldehyde <=> Acetate. Acetaldehyde + NADP+ + H2O <=> Acetate + NADPH + H+ (R00711, EC 1.2.1.-). Catalysed by aldehyde dehydrogenase: VV2_0869.
- (S)-Lactate <=> Pyruvate. (S)-Lactate + NAD+ <=> Pyruvate + NADH + H+ (R00703, EC 1.1.1.27). Catalysed by L-lactate dehydrogenase: VV2_1457.
- Ethanol <=> Acetaldehyde. Ethanol + NAD+ <=> Acetaldehyde + NADH + H+ (R00754, EC 1.1.1.1). Catalysed by S-(hydroxymethyl)glutathione dehydrogenase / alcohol dehydrogenase: VV1_0344; acetaldehyde dehydrogenase / alcohol dehydrogenase: VV1_3111; alcohol dehydrogenase: VV2_0019.
- D-Glucose 1-phosphate <=> alpha-D-Glucose 6-phosphate (R00959, EC 5.4.2.2). Catalysed by phosphoglucomutase: pgm (VV1_0169).
- D-Glucose => alpha-D-Glucose 6-phosphate. Protein N(pi)-phospho-L-histidine + D-Glucose <=> Protein histidine + alpha-D-Glucose 6-phosphate (R02738, EC 2.7.1.199). Catalysed by sugar PTS system EIIA component: VV1_0212; glucose PTS system EIICB or EIICBA component: VV1_2999.
- Salicin => Salicin 6-phosphate. Protein N(pi)-phospho-L-histidine + Salicin <=> Protein histidine + Salicin 6-phosphate (R04394, EC 2.7.1.-). Catalysed by sugar PTS system EIIA component: VV1_0212.
- Salicin 6-phosphate => beta-D-Glucose 6-phosphate. Salicin 6-phosphate + H2O <=> Salicyl alcohol + beta-D-Glucose 6-phosphate (R05134, EC 3.2.1.86). Catalysed by 6-phospho-beta-glucosidase: VV2_1050, VV1_1485.
- Arbutin => Arbutin 6-phosphate. Protein N(pi)-phospho-L-histidine + Arbutin <=> Protein histidine + Arbutin 6-phosphate (R05132, EC 2.7.1.-). Catalysed by sugar PTS system EIIA component: VV1_0212.
- Arbutin 6-phosphate => beta-D-Glucose 6-phosphate. Arbutin 6-phosphate + H2O <=> Hydroquinone + beta-D-Glucose 6-phosphate (R05133, EC 3.2.1.86). Catalysed by 6-phospho-beta-glucosidase: VV2_1050, VV1_1485.

[Modules complete in this genome]
- Glycolysis, core module involving three-carbon compounds (M00002)
- Gluconeogenesis, oxaloacetate => fructose-6P (M00003)
- Pyruvate oxidation, pyruvate => acetyl-CoA (M00307)
